Lipoic acid metabolism in Salmonella dublin (strain CT_02021853)
Subsystem of Path2Models BMID000000140723, a genome-scale metabolic model of Salmonella dublin (strain CT_02021853). It holds 6 reactions and 4 genes.
The model assigns no subsystems; reactions are grouped by the KEGG pathway of their KEGG reaction, so a group may be only a fragment of its pathway. Arrows are two-way because the pipeline did not curate directions.

1. R07771 (MNXR60509_i), EC 2.7.7.63
   AMP + a [lipoyl-carrier protein] N6-lipoyl-L-lysine ⇌ lipoyl-AMP(1-) + apoprotein  (intracellular)
   Genes: SeD_A4987
   KEGG R07771

2. ATP:lipoate adenylyltransferase (MNXR8719_i), EC 2.7.7.63
   H(+) + lipoate + ATP ⇌ diphosphate(3-) + lipoyl-AMP(1-)  (intracellular)
   Genes: SeD_A4987 or MetaCyc_GH9O_5743_MONOMER
   KEGG R07770

3. lipoyl-[acp]:protein N6-lipoyltransferase (MNXR60508_i), EC 2.3.1.181
   holo-[acyl-carrier protein] + a [lipoyl-carrier protein] N6-lipoyl-L-lysine ⇌ Lipoyl-[acp] + apoprotein  (intracellular)
   Genes: SeD_A0737
   KEGG R07769

4. octanoyl-[acp]:sulfur sulfurtransferase (MNXR60507_i), EC 2.8.1.8
   2 5'-deoxyadenosine + 2 L-methionine zwitterion + Lipoyl-[acp] ⇌ 2 S-adenosyl-L-methionine + 2 a sulfur acceptor + octanoyl-[acyl-carrier protein]  (intracellular)
   Genes: SeD_A0734
   KEGG R07768

5. protein N6-(octanoyl)lysine:sulfur sulfurtransferase (MNXR60506_i), EC 2.8.1.8
   2 5'-deoxyadenosine + 2 L-methionine zwitterion + a [lipoyl-carrier protein] N6-lipoyl-L-lysine ⇌ 2 S-adenosyl-L-methionine + Protein N6-(octanoyl)lysine + 2 a sulfur acceptor  (intracellular)
   Genes: SeD_A0734
   KEGG R07767

6. octanoyl-[acp]:protein N6-octanoyltransferase (MNXR48828_i), EC 2.3.1.181
   apoprotein + octanoyl-[acyl-carrier protein] ⇌ Protein N6-(octanoyl)lysine + holo-[acyl-carrier protein]  (intracellular)
   Genes: SeD_A0737
   KEGG R07766